Lactobacillus sp. HMSC056D05 (Tjmoutinho/Lactobacillus): D-Glutamine and D-glutamate metabolism
Organism: Lactobacillus sp. HMSC056D05
3 reactions and 3 genes.
The model file names no subsystems; reactions are grouped by the subsystem or pathway that their identifiers have in BiGG, VMH, KEGG or MetaCyc, so a group may be only a fragment of its pathway.

1. glutamate racemase, EC 5.1.1.3
   L-Glutamate <-> D-Glutamate  (cytosol)
   Genes: 1739473_._3_._peg_._869 or 1739473_._3_._peg_._2819

2. UDP-N-acetylmuramoyl-L-alanine:D-glutamate ligase(ADP-forming), EC 6.3.2.9
   ATP + D-Glutamate + UDP-N-acetylmuramoyl-L-alanine -> ADP + Phosphate + H+ + UDP-N-acetylmuramoyl-L-alanyl-D-glutamate  (cytosol)
   Genes: 1739473_._3_._peg_._3000

3. UDP-N-acetylmuramate:L-alanine ligase (ADP-forming), EC 6.3.2.8
   ATP + L-Alanine + UDP-MurNAc -> ADP + Phosphate + H+ + UDP-N-acetylmuramoyl-L-alanine  (cytosol)

Genes: 1739473_._3_._peg_._3000, 1739473_._3_._peg_._869, 1739473_._3_._peg_._2819